Protein degradation in Homo sapiens
Subsystem of m2GEM (ssbio/Alveolar-Macrophage), a genome-scale metabolic model of Homo sapiens. It holds 7 reactions and 19 genes.

1. MAR05258
   albumin + 608 ATP + 1216 H2O => 608 ADP + 63 alanine + 27 arginine + 17 asparagine + 36 aspartate + 35 cysteine + 62 glutamate + 20 glutamine + 13 glycine + 619 H+ + 16 histidine + 9 isoleucine + 64 leucine + 60 lysine + 7 methionine + 35 phenylalanine + 608 Pi + 24 proline + 28 serine + 29 threonine + 2 tryptophan + 19 tyrosine + 43 valine  (cytosol)
   Genes: ALB

2. MAR05262
   antitrypsin + 417 ATP + 834 H2O => 417 ADP + 26 alanine + 7 arginine + 19 asparagine + 24 aspartate + 3 cysteine + 32 glutamate + 18 glutamine + 24 glycine + 432 H+ + 13 histidine + 20 isoleucine + 51 leucine + 34 lysine + 10 methionine + 27 phenylalanine + 417 Pi + 19 proline + 25 serine + 30 threonine + 3 tryptophan + 6 tyrosine + 27 valine  (cytosol)

3. MAR05267
   86 ATP + 172 H2O + mitoApo-[ACP] => 86 ADP + 3 alanine + arginine + asparagine + 13 aspartate + cysteine + 9 glutamate + 3 glutamine + 3 glycine + 100 H+ + histidine + 8 isoleucine + 10 leucine + 7 lysine + 5 methionine + 3 phenylalanine + 86 Pi + 5 proline + 3 serine + threonine + 4 tyrosine + 6 valine  (mitochondria)

4. MAR05274
   405 ATP + 810 H2O + haptoglobin => 405 ADP + 30 alanine + 9 arginine + 21 asparagine + 25 aspartate + 12 cysteine + 25 glutamate + 17 glutamine + 31 glycine + 411 H+ + 13 histidine + 18 isoleucine + 31 leucine + 35 lysine + 5 methionine + 8 phenylalanine + 405 Pi + 21 proline + 18 serine + 22 threonine + 8 tryptophan + 21 tyrosine + 36 valine  (lysosome)
   Genes: CTSA or CTSG or LGMN or CTSZ or CTSH or CTSC or CTSD or CTSL or CTSV or CTSS or CTSB or TPP1 or CTSW or CTSF or CTSE or CTSO

5. MAR05282
   apoE + 316 ATP + 632 H2O => 316 ADP + 39 alanine + 34 arginine + asparagine + 11 aspartate + 2 cysteine + 40 glutamate + 32 glutamine + 18 glycine + 320 H+ + 2 histidine + 2 isoleucine + 41 leucine + 13 lysine + 8 methionine + 4 phenylalanine + 316 Pi + 8 proline + 14 serine + 12 threonine + 8 tryptophan + 4 tyrosine + 24 valine  (lysosome)
   Genes: CTSA or CTSG or LGMN or CTSZ or CTSH or CTSC or CTSD or CTSL or CTSV or CTSS or CTSB or TPP1 or CTSW or CTSF or CTSE or CTSO

6. MAR05284
   apoA1 + 266 ATP + 532 H2O => 266 ADP + 23 alanine + 17 arginine + 5 asparagine + 16 aspartate + 30 glutamate + 19 glutamine + 11 glycine + 273 H+ + 6 histidine + 41 leucine + 22 lysine + 4 methionine + 8 phenylalanine + 266 Pi + 10 proline + 16 serine + 12 threonine + 5 tryptophan + 7 tyrosine + 15 valine  (lysosome)
   Genes: CTSA or CTSG or LGMN or CTSZ or CTSH or CTSC or CTSD or CTSL or CTSV or CTSS or CTSB or TPP1 or CTSW or CTSF or CTSE or CTSO

7. MAR05288, EC 4.2.1.134
   349 ATP + glycogenin + 698 H2O => 349 ADP + 22 alanine + 12 arginine + 12 asparagine + 26 aspartate + 6 cysteine + 15 glutamate + 14 glutamine + 18 glycine + 360 H+ + 9 histidine + 12 isoleucine + 39 leucine + 18 lysine + 8 methionine + 20 phenylalanine + 349 Pi + 15 proline + 31 serine + 25 threonine + 7 tryptophan + 13 tyrosine + 28 valine  (cytosol)
   Genes: HACD1 or HACD2
   Evidence: PMID 10395894, 10721716, 15489334, 8602861, 8661012

Genes: ALB, CTSA, CTSG, LGMN, CTSZ, CTSH, CTSC, CTSD, CTSL, CTSV, CTSS, CTSB, TPP1, CTSW, CTSF, CTSE, CTSO, HACD1, HACD2